One subsystem of AGORA 1.03 Bradyrhizobium japonicum USDA 6, a genome-scale metabolic model of Bradyrhizobium japonicum USDA 6: 35 reactions and 39 genes.

1. Cobinamide adenyltransferase, EC 2.5.1.17
   ATP + Cobinamide + H+ <=> Adenosyl cobinamide + triphosphate(5-)  (cytosol)
   Genes: g.23376.CDS.1473 or g.23376.CDS.6160

2. Adenosyl cobinamide kinase, EC 2.7.1.156
   Adenosyl cobinamide + ATP => Adenosyl cobinamide phosphate + ADP + H+  (cytosol)
   Genes: g.23376.CDS.6526

3. Adenosyl cobinamide phosphate guanyltransferase, EC 2.7.7.62
   Adenosyl cobinamide phosphate + GTP + H+ => Adenosine-GDP-cobinamide + Diphosphate  (cytosol)
   Genes: 1037409.3.peg.6536

4. Adenosylcobalamin 5-phosphate synthase, EC 2.7.8.26
   Adenosine-GDP-cobinamide + N1-(alpha-D-ribosyl)-5,6-dimethylbenzimidazole => Adenosylcobalamin + GMP + H+  (cytosol)
   Genes: 1037409.3.peg.6537

5. Adenosyl cobinamide kinase (GTP)
   Adenosyl cobinamide + GTP => Adenosyl cobinamide phosphate + GDP + H+  (cytosol)
   Genes: g.23376.CDS.6526

6. precorrin-6A reductase, EC 1.3.1.54
   cobalt-precorrin 6 + H+ + NADPH => cobalt-dihydro-precorrin 6 + NADP+  (cytosol)
   Genes: 1037409.3.peg.6524

7. precorrin-6Y C5,15-methyltransferase (decarboxylating), EC 2.1.1.132
   2 S-Adenosyl-L-methionine + cobalt-dihydro-precorrin 6 => 2 S-Adenosyl-L-homocysteine + CO2 + cobalt-precorrin 8 + H+  (cytosol)
   Genes: 1037409.3.peg.6523

8. S adenosyl L methionine precorrin 1 C methyltransferase
   S-Adenosyl-L-methionine + Precorrin 1 <=> S-Adenosyl-L-homocysteine + dihydrosirohydrochlorin  (cytosol)
   Genes: g.23376.CDS.8370 or g.23376.CDS.3845 or g.23376.CDS.6383

9. S adenosyl L methionine uroporphyrinogen III C methyltransferase
   S-Adenosyl-L-methionine + Uroporphyrinogen III <=> S-Adenosyl-L-homocysteine + H+ + Precorrin 1  (cytosol)
   Genes: g.23376.CDS.8370 or g.23376.CDS.6383 or g.23376.CDS.3845

10. precorrin-2 C20-methyltransferase, EC 2.1.1.130
   S-Adenosyl-L-methionine + dihydrosirohydrochlorin => S-Adenosyl-L-homocysteine + H+ + Precorrin 3 A  (cytosol)
   Genes: g.23376.CDS.6082

11. Cobalamin biosynthesis protein CobG
   H+ + 0.5 O2 + Precorrin 3 A <=> Precorrin 3B  (cytosol)
   Genes: g.23376.CDS.6575

12. precorrin-3B C17-methyltransferase, EC 2.1.1.131
   S-Adenosyl-L-methionine + Precorrin 3B => S-Adenosyl-L-homocysteine + 3 H+ + Precorrin 4  (cytosol)
   Genes: g.23376.CDS.6428

13. precorrin-4 C11-methyltransferase, EC 2.1.1.133
   S-Adenosyl-L-methionine + Precorrin 4 => S-Adenosyl-L-homocysteine + H+ + Precorrin 5  (cytosol)
   Genes: g.23376.CDS.6876

14. Precorrin 5 <=> Precorrin 6X, EC 2.1.1.152
   S-Adenosyl-L-methionine + H2O + Precorrin 5 => acetate + S-Adenosyl-L-homocysteine + H+ + Precorrin 6A  (cytosol)
   Genes: g.23376.CDS.5952

15. precorrin-6A reductase, EC 1.3.1.54
   H+ + NADPH + Precorrin 6A => NADP+ + Precorrin 6B  (cytosol)
   Genes: g.23376.CDS.6273

16. precorrin-6Y C5,15-methyltransferase (decarboxylating), EC 2.1.1.132
   2 S-Adenosyl-L-methionine + Precorrin 6B => 2 S-Adenosyl-L-homocysteine + CO2 + 2 H+ + Precorrin 8  (cytosol)
   Genes: g.23376.CDS.6555 or g.23376.CDS.6555

17. precorrin-8X methylmutase, EC 5.4.99.61
   H+ + Precorrin 8 => Hydrogenobyrinate  (cytosol)
   Genes: g.23376.CDS.6912 or g.23376.CDS.7538

18. Hydrogenobyrinate  <=> Hydrogenobyrinate a,c diamide
   2 ATP + 2 L-glutamine + H2O + Hydrogenobyrinate => 2 ADP + 2 L-glutamate(1-) + H+ + Hydrogenobyrinate a,c diamide + Diphosphate  (cytosol)
   Genes: g.23376.CDS.2010 or g.23376.CDS.6752

19. cobaltochelatase, EC 6.6.1.2
   ATP + Co2+ + H2O + Hydrogenobyrinate a,c diamide => ADP + Cob(II)yrinate a,c diamide + 3 H+ + phosphate  (cytosol)
   Genes: 1037409.3.peg.178 or 1037409.3.peg.180 or 1037409.3.peg.6530

20. cob(II)yrinic acid a,c-diamide reductase
   2 Cob(II)yrinate a,c diamide + NADH => 2 Cob(I)yrinate a,c diamide + H+ + NAD+  (cytosol)
   Genes: 1037409.3.peg.1496 or 1037409.3.peg.6532

21. cob(I)yrinic acid a,c-diamide adenosyltransferase, EC 2.5.1.17
   ATP + Cob(I)yrinate a,c diamide + H+ => Adenosyl cobyrinate diamide + triphosphate(5-)  (cytosol)
   Genes: 1037409.3.peg.1496 or 1037409.3.peg.6532

22. adenosylcobyric acid synthase (glutamine-hydrolysing), EC 6.3.5.10
   Adenosyl cobyrinate diamide + 4 ATP + 4 L-glutamine + 4 H2O => adenosyl-cobyric acid + 4 ADP + 4 L-glutamate(1-) + 4 H+ + 4 phosphate  (cytosol)

23. adenosylcobinamide-phosphate synthase, EC 6.3.1.10
   adenosyl-cobyric acid + 1-Aminopropan-2-ol + ATP => Adenosyl cobinamide + ADP + H+ + phosphate  (cytosol)
   Genes: g.23376.CDS.6641

24. adenosylcobinamide-phosphate synthase, EC 6.3.1.10
   adenosyl-cobyric acid + D-1-Aminopropan-2-ol O-phosphate + ATP => Adenosyl cobinamide phosphate + ADP + H+ + phosphate  (cytosol)
   Genes: 1037409.3.peg.6535

25. sirohydrochlorin cobaltochelatase, EC 4.99.1.3
   Co2+ + dihydrosirohydrochlorin => cobalt-precorrin 2 + 3 H+  (cytosol)
   Genes: 1037409.3.peg.8314

26. precorrin-2 C20-methyltransferase, EC 2.1.1.151
   S-Adenosyl-L-methionine + cobalt-precorrin 2 => S-Adenosyl-L-homocysteine + cobalt-precorrin 3 + H+  (cytosol)
   Genes: 1037409.3.peg.6526

27. precorrin-3B C17-methyltransferase, EC 2.1.1.131
   S-Adenosyl-L-methionine + cobalt-precorrin 3 => S-Adenosyl-L-homocysteine + cobalt-precorrin 4  (cytosol)
   Genes: 1037409.3.peg.6525

28. precorrin-4 C11-methyltransferase, EC 2.1.1.133
   S-Adenosyl-L-methionine + cobalt-precorrin 4 => S-Adenosyl-L-homocysteine + cobalt-precorrin 5 + H+  (cytosol)
   Genes: 1037409.3.peg.6521

29. Precorrin-5 C1-methyltransferase, step 1
   cobalt-precorrin 5 + H2O => acetaldehyde + Cobalt-precorrin-5b + H+  (cytosol)
   Genes: g.23376.CDS.4945

30. precorrin-8X methylmutase, EC 5.4.99.60
   cobalt-precorrin 8 <=> Cobyrinate  (cytosol)
   Genes: 1037409.3.peg.6527

31. Cob(II)yrinate a,c-diamide synthase (glutamine-hydrolysing)
   2 ATP + Cobyrinate + 2 L-glutamine + H2O => 2 ADP + Cob(II)yrinate a,c diamide + 2 L-glutamate(1-) + H+ + Diphosphate  (cytosol)
   Genes: 1037409.3.peg.6520

32. Oxygen Independent coproporphyrinogen-III oxidase, EC 1.3.98.3, 1.3.99.22
   2 S-Adenosyl-L-methionine + Coproporphyrinogen III => 2 CO2 + 2 5-Deoxyadenosine + 2 L-methionine + Protoporphyrinogen IX  (cytosol)
   Genes: g.23376.CDS.7365 or g.23376.CDS.2493

33. alpha-ribazole 5-phosphate phosphatase, EC 3.1.3.73
   N1-(5-Phospho-alpha-D-ribosyl)-5,6-dimethylbenzimidazole + H2O => phosphate + N1-(alpha-D-ribosyl)-5,6-dimethylbenzimidazole  (cytosol)
   Genes: g.23376.CDS.6197

34. sirohydrochlorin ferrochelatase, EC 4.99.1.4
   Fe2+ + sirohydrochlorin => 3 H+ + Siroheme  (cytosol)
   Genes: g.23376.CDS.8370

35. threonine-phosphate decarboxylase
   H+ + L-Threonine O-3-phosphate => D-1-Aminopropan-2-ol O-phosphate + CO2  (cytosol)
   Genes: g.23376.CDS.6687

Subsystem: Vitamin B12 metabolism